Folate biosynthesis in Gardnerella vaginalis
Subsystem of 2702.153 (emmamglass/bacterialvaginosis_interactions), a genome-scale metabolic model of Gardnerella vaginalis. It holds 10 reactions and 6 genes.
The model file names no subsystems; reactions are grouped by the subsystem or pathway that their identifiers have in BiGG, VMH, KEGG or MetaCyc, so a group may be only a fragment of its pathway.
Gene identifiers with a prefix, such as rha:RHA1_ro06665, appear to be sequence matches in KEGG and can belong to other species.

reaction | equation | compartment | EC | gene rule | PMID
Aminodeoxychorismate Synthase | L-Glutamine + Chorismate ⇌ ADC + L-Glutamate | cytosol | 2.6.1.85 | rha:RHA1_ro06665 | -
7,8-dihydrofolate synthetase | Dihydropteroate + ATP + L-Glutamate → ADP + Phosphate + H+ + Dihydrofolate | cytosol | 6.3.2.12, 6.3.2.17 | gva:HMPREF0424_0464 | -
Gtp 8,9-Hydrolase | H2O + GTP → Formamidopyrimidine nucleoside triphosphate + H+ | cytosol | 3.5.4.16 | fhw:RN87_10640 | -
Formamidopyrimidine Nucleoside Triphosphate Amidohydrolase | H2O + Formamidopyrimidine nucleoside triphosphate ⇌ Formate + 2,5-Diaminopyrimidine nucleoside triphosphate + H+ | cytosol | 3.5.4.16 | fhw:RN87_10640 | -
2,5-Diaminopyrimidine Nucleoside Triphosphate Mutase | 2,5-Diaminopyrimidine nucleoside triphosphate ⇌ 2,5-Diamino-6-(5'-triphosphoryl-3',4'-trihydroxy-2'-oxopentyl)- amino-4-oxopyrimidine | cytosol | 3.5.4.16 | fhw:RN87_10640 | -
2-Amino-4-Hydroxy-6-(Erythro-1,2,3-Trihydroxypropyl) Dihydropteridine Triphosphate Hydrolase | 2,5-Diamino-6-(5'-triphosphoryl-3',4'-trihydroxy-2'-oxopentyl)- amino-4-oxopyrimidine → 7,8-Dihydroneopterin 3'-triphosphate + H2O | cytosol | 3.5.4.16 | fhw:RN87_10640 | -
Dihydroneopterin Aldolase | Dihydroneopterin ⇌ Glycolaldehyde + 6-hydroxymethyl dihydropterin | cytosol | 4.1.2.25 | gvh:HMPREF9231_1112 | -
2-amino-4-hydroxy-6-hydroxymethyldihydropteridine diphosphokinase | 6-hydroxymethyl dihydropterin + ATP ⇌ 2-Amino-4-hydroxy-6-hydroxymethyl-7-8-dihydropteridinediphosphate + AMP + 2 H+ | cytosol | 2.7.6.3 | gva:HMPREF0424_0664 or gvh:HMPREF9231_1112 | -
(2-amino-4-hydroxy-7,8-dihydropteridin-6-yl)methyl-diphosphate:4-aminobenzoate 2-amino-4-hydroxydihydropteridine-6-methenyltransferase | ABEE + 2-Amino-4-hydroxy-6-hydroxymethyl-7-8-dihydropteridinediphosphate → PPi + Dihydropteroate | cytosol | 2.5.1.15 | gva:HMPREF0424_0665 | -
2-Amino-4-hydroxy-6-hydroxymethyl-7,8-dihydropteridine:4- | ABEE + 6-hydroxymethyl dihydropterin ⇌ H2O + Dihydropteroate | cytosol | 2.5.1.15 | gva:HMPREF0424_0665 | -

Genes: gva:HMPREF0424_0664, gvh:HMPREF9231_1112, rha:RHA1_ro06665, fhw:RN87_10640, gva:HMPREF0424_0464, gva:HMPREF0424_0665